16bestgem Phaeodactylum tricornutum: glycine betaine degradation II (mammalian)
Organism: Phaeodactylum tricornutum
4 reactions and 6 genes.

1. Trimethylaminoacetate:L-homosysteine S-methyltransferase (2.1.1.5-RXN)
   L-homocysteine + glycine betaine => L-methionine + N,N-dimethylglycine  (cytosol)
   Genes: PHATRDRAFT_39914

2. N,N-dimethylglycine oxidase (DIMETHYLGLYCINE-DEHYDROGENASE-RXN)
   N,N-dimethylglycine + a tetrahydrofolate + an oxidized electron-transfer flavoprotein + H+ => sarcosine + a 5,10-methylenetetrahydrofolate + a reduced electron-transfer flavoprotein  (cytosol)
   Genes: PHATRDRAFT_56477

3. serine hydroxymethyltransferase (GLYOHMETRANS-RXN)
   L-serine + a tetrahydrofolate <=> H2O + glycine + a 5,10-methylenetetrahydrofolate  (cytosol)
   Genes: (PHATRDRAFT_54015 and PHATRDRAFT_8717) or (PHATR_18665) or (PHATRDRAFT_8717) or (PHATRDRAFT_54015)

4. RXN-22741
   sarcosine + a tetrahydrofolate + an oxidized electron-transfer flavoprotein + H+ => glycine + a 5,10-methylenetetrahydrofolate + a reduced electron-transfer flavoprotein  (cytosol)
   Genes: (PHATRDRAFT_31544) or (PHATRDRAFT_56477)

Genes: PHATRDRAFT_39914, PHATRDRAFT_56477, PHATRDRAFT_54015, PHATRDRAFT_8717, PHATR_18665, PHATRDRAFT_31544